A KEGG organism pathway
Organism: Mycoplasmoides gallisepticum WI01_2001.043-13-2P (Prokaryotes > Bacteria > Mycoplasmatota > Mycoplasmoides)
The steps and any description are KEGG's general ones. This genome's genes are matched to them by orthology.

[Reactions]
L-Selenocysteine => L-Alanine + Hydrogen selenide. L-Selenocysteine + Reduced acceptor <=> Hydrogen selenide + L-Alanine + Acceptor (R03599, EC 4.4.1.16). Catalysed by cysteine desulfurase / selenocysteine lyase: csdB (HFMG01WIA_2096).
L-Selenomethionine => Selenomethionyl-tRNA(Met). ATP + L-Selenomethionine + tRNA(Met) <=> AMP + Diphosphate + Selenomethionyl-tRNA(Met) (R04773, EC 6.1.1.10). Catalysed by methionyl-tRNA synthetase: metG (HFMG01WIA_1185).
Selenite => Hydrogen selenide. Hydrogen selenide + 3 NADP+ + 3 H2O <=> Selenite + 3 NADPH + 5 H+ (R03596, EC 1.8.1.9). Catalysed by thioredoxin reductase (NADPH): trxB_2 (HFMG01WIA_3399).
Methylselenic acid => Methaneselenol. 2 NADPH + 2 H+ + Methylselenic acid <=> 2 NADP+ + 2 H2O + Methaneselenol (R09372, EC 1.8.1.9). Catalysed by thioredoxin reductase (NADPH): trxB_2.

Name of this pathway: Selenocompound metabolism - Mycoplasmoides gallisepticum WI01_2001.043-13-2P
KEGG pathway mgw00450
Class: Metabolism > Metabolism of other amino acids
